2702.328 (emmamglass/bacterialvaginosis_interactions): Vitamin B6 metabolism
Organism: Gardnerella vaginalis
3 reactions and 2 genes.
The model file names no subsystems; reactions are grouped by the subsystem or pathway that their identifiers have in BiGG, VMH, KEGG or MetaCyc, so a group may be only a fragment of its pathway.
The model names genes by KEGG entries, such as gvh:HMPREF9231_0704. These are probably homologs, not this organism's own genes.

1. O-Phospho-4-hydroxy-L-threonine phospho-lyase (adding water), EC 4.2.3.1
   4-(Phosphonooxy)-threonine + H2O => 4-Hydroxy-L-threonine + Phosphate  (cytosol)
   Genes: gvh:HMPREF9231_0704

2. PYRIDOXINE-4-DEHYDROGENASE-RXN, EC 1.1.1.65
   Pyridoxol + NADP <=> Pyridoxal + NADPH + H+  (cytosol)
   Genes: gvg:HMPREF0421_20336

3. ATP:pyridoxal 5'-phosphotransferase, EC 2.7.1.35
   ATP + Pyridoxal <=> ADP + Pyridoxal phosphate + H+  (cytosol)